# De Novo Triacylglycerol Biosynthesis TG(18:3(6Z,9Z,12Z)/22:0/18:4(6Z,9Z,12Z,15Z)) (SMP0156874)

Organism: Bos taurus
Category: Metabolite Pathway / Metabolic
Propagated by homology from SMP0024485

## Summary
A triglyceride (TG, triacylglycerol, TAG, or triacylglyceride) is an ester derived from glycerol and three fatty acids. Triglycerides are the main constituents of body fat in humans and other animals, as well as vegetable fat. They are also present in the blood to enable the bidirectional transference of adipose fat and blood glucose from the liver, and are a major component of human skin oils. (Wikipedia) De novo biosynthesis of triglycerides is also known as the phosphatidic acid pathway, and it is mainly associated with the liver and adipose tissue. All membrane-localized enzymes are coloured dark green in the image. First, dihydroxyacetone phosphate (or glycerone phosphate) from glycolysis is used by the cytosolic enzyme glycerol-3-phosphate dehydrogenase [NAD(+)] to synthesize sn-glycerol 3-phosphate. Second, the mitochondrial outer membrane enzyme glycerol-3-phosphate acyltransferase esterifies an acyl-group to the sn-1 position of sn-glycerol 3-phosphate to form 1-acyl-sn-glycerol 3-phosphate (lysophosphatidic acid or LPA). The next three steps are localized to the endoplasmic reticulum membrane. The enzyme 1-acyl-sn-glycerol-3-phosphate acyltransferase converts LPA into phosphatidic acid (1,2-diacyl-sn-glycerol 3-phosphate) by esterifying an acyl-group to the sn-2 position of the glycerol backbone. Next, magnesium-dependent phosphatidate phosphatase catalyzes the conversion of phosphatidic acid into diacylglycerol. Last, the enzyme diacylglycerol O-acyltransferase synthesizes triacylglycerol from diacylglycerol and a fatty acyl-CoA.

## Reactions among these elements
1. Dihydroxyacetone phosphate + NADH => Glycerol 3-phosphate + NAD; enzyme: Glycerol-3-phosphate dehydrogenase [NAD(+)], cytoplasmic (GPD1)
2. γ-Linolenoyl-CoA + Glycerol 3-phosphate => Coenzyme A + LysoPA(18:3(6Z,9Z,12Z)/0:0); enzyme: Glycerol-3-phosphate acyltransferase (GNPAT)
3. LysoPA(18:3(6Z,9Z,12Z)/0:0) + Docosanoyl-CoA => Coenzyme A + PA(18:3(6Z,9Z,12Z)/22:0); enzyme: 1-Acyl-sn-glycerol-3-phosphate acyltransferase (AGPAT1)
4. PA(18:3(6Z,9Z,12Z)/22:0) + Water => DG(18:3(6Z,9Z,12Z)/22:0/0:0) + Phosphate; enzyme: Phosphatidate phosphatase
5. DG(18:3(6Z,9Z,12Z)/22:0/0:0) + Stearidonoyl-CoA => TG(18:3(6Z,9Z,12Z)/22:0/18:4(6Z,9Z,12Z,15Z)) + Coenzyme A; enzyme: Diacylglycerol O-acyltransferase

## Proteins
Glycerol-3-phosphate dehydrogenase [NAD(+)], cytoplasmic (GPD1, Q5EA88)

## Metabolites
Coenzyme A; DG(18:3(6Z,9Z,12Z)/22:0/0:0); Dihydroxyacetone phosphate; Docosanoyl-CoA; Glycerol 3-phosphate; Hydrogen Ion; LysoPA(18:3(6Z,9Z,12Z)/0:0); NAD; NADH; PA(18:3(6Z,9Z,12Z)/22:0); Phosphate; Stearidonoyl-CoA; TG(18:3(6Z,9Z,12Z)/22:0/18:4(6Z,9Z,12Z,15Z)); Water; γ-Linolenoyl-CoA

## References
PMID 16305752, PMID 16276094, PMID 11860120, PMID 19393038, PMID 11827942, PMID 12077321